Phosphonate and phosphinate metabolism in an organism or community that the file does not name
Subsystem of workspaceSIIIKEstillAddingMetsAndMBs12thSep (franciscozorrilla/Chalmers-iGEM2018), a genome-scale metabolic model of an organism or community that the file does not name. It holds 18 reactions and 4 genes.

reaction | equation | compartment | EC | gene rule | PMID
choline phosphate cytididyltransferase | choline phosphate + CTP + H+ => CDP-choline + diphosphate | system | 2.7.7.15 | KQC43699.1 or KQC43872.1 | -
cholinephosphotransferase (1-16:0, 2-16:1), ER membrane | CDP-choline + diglyceride (1-16:0, 2-16:1) => CMP + H+ + phosphatidylcholine (1-16:0, 2-16:1) | system | 2.7.8.1, 2.7.8.2 | KQC41468.1 or KQC43452.1 | -
cholinephosphotransferase (1-16:1, 2-16:1), ER membrane | CDP-choline + diglyceride (1-16:1, 2-16:1) => CMP + H+ + phosphatidylcholine (1-16:1, 2-16:1) | system | 2.7.8.1, 2.7.8.2 | KQC41468.1 or KQC43452.1 | -
cholinephosphotransferase (1-18:0, 2-16:1), ER membrane | CDP-choline + diglyceride (1-18:0, 2-16:1) => CMP + H+ + phosphatidylcholine (1-18:0, 2-16:1) | system | 2.7.8.1, 2.7.8.2 | KQC41468.1 or KQC43452.1 | -
cholinephosphotransferase (1-18:1, 2-16:1), ER membrane | CDP-choline + diglyceride (1-18:1, 2-16:1) => CMP + H+ + phosphatidylcholine (1-18:1, 2-16:1) | system | 2.7.8.1, 2.7.8.2 | KQC41468.1 or KQC43452.1 | -
cholinephosphotransferase (1-16:0, 2-18:1), ER membrane | CDP-choline + diglyceride (1-16:0, 2-18:1) => CMP + H+ + phosphatidylcholine (1-16:0, 2-18:1) | system | 2.7.8.1, 2.7.8.2 | KQC41468.1 or KQC43452.1 | -
cholinephosphotransferase (1-16:1, 2-18:1), ER membrane | CDP-choline + diglyceride (1-16:1, 2-18:1) => CMP + H+ + phosphatidylcholine (1-16:1, 2-18:1) | system | 2.7.8.1, 2.7.8.2 | KQC41468.1 or KQC43452.1 | -
cholinephosphotransferase (1-18:0, 2-18:1), ER membrane | CDP-choline + diglyceride (1-18:0, 2-18:1) => CMP + H+ + phosphatidylcholine (1-18:0, 2-18:1) | system | 2.7.8.1, 2.7.8.2 | KQC41468.1 or KQC43452.1 | -
cholinephosphotransferase (1-18:1, 2-18:1), ER membrane | CDP-choline + diglyceride (1-18:1, 2-18:1) => CMP + H+ + phosphatidylcholine (1-18:1, 2-18:1) | system | 2.7.8.1, 2.7.8.2 | KQC41468.1 or KQC43452.1 | -
phosphoethanolamine cytidyltransferase | CTP + H+ + O-phosphoethanolamine => CDP-ethanolamine + diphosphate | system | 2.7.7.14 | KQC43699.1 or KQC43872.1 | -
ethanolaminephosphotransferase (1-16:0, 2-16:1), ER membrane | CDP-ethanolamine + diglyceride (1-16:0, 2-16:1) => CMP + H+ + phosphatidylethanolamine (1-16:0, 2-16:1) | system | 2.7.8.1, 2.7.8.2 | KQC41468.1 or KQC43452.1 | -
ethanolaminephosphotransferase (1-16:1, 2-16:1), ER membrane | CDP-ethanolamine + diglyceride (1-16:1, 2-16:1) => CMP + H+ + phosphatidylethanolamine (1-16:1, 2-16:1) | system | 2.7.8.1, 2.7.8.2 | KQC41468.1 or KQC43452.1 | -
ethanolaminephosphotransferase (1-18:0, 2-16:1), ER membrane | CDP-ethanolamine + diglyceride (1-18:0, 2-16:1) => CMP + H+ + phosphatidylethanolamine (1-18:0, 2-16:1) | system | 2.7.8.1, 2.7.8.2 | KQC41468.1 or KQC43452.1 | -
ethanolaminephosphotransferase (1-18:1, 2-16:1), ER membrane | CDP-ethanolamine + diglyceride (1-18:1, 2-16:1) => CMP + H+ + phosphatidylethanolamine (1-18:1, 2-16:1) | system | 2.7.8.1, 2.7.8.2 | KQC41468.1 or KQC43452.1 | -
ethanolaminephosphotransferase (1-16:0, 2-18:1), ER membrane | CDP-ethanolamine + diglyceride (1-16:0, 2-18:1) => CMP + H+ + phosphatidylethanolamine (1-16:0, 2-18:1) | system | 2.7.8.1, 2.7.8.2 | KQC41468.1 or KQC43452.1 | -
ethanolaminephosphotransferase (1-16:1, 2-18:1), ER membrane | CDP-ethanolamine + diglyceride (1-16:1, 2-18:1) => CMP + H+ + phosphatidylethanolamine (1-16:1, 2-18:1) | system | 2.7.8.1, 2.7.8.2 | KQC41468.1 or KQC43452.1 | -
ethanolaminephosphotransferase (1-18:0, 2-18:1), ER membrane | CDP-ethanolamine + diglyceride (1-18:0, 2-18:1) => CMP + H+ + phosphatidylethanolamine (1-18:0, 2-18:1) | system | 2.7.8.1, 2.7.8.2 | KQC41468.1 or KQC43452.1 | -
ethanolaminephosphotransferase (1-18:1, 2-18:1), ER membrane | CDP-ethanolamine + diglyceride (1-18:1, 2-18:1) => CMP + H+ + phosphatidylethanolamine (1-18:1, 2-18:1) | system | 2.7.8.1, 2.7.8.2 | KQC41468.1 or KQC43452.1 | -